One subsystem of AGORA2 Escherichia coli KTE105, a genome-scale metabolic model of Escherichia coli KTE105, version 2.01: 4 reactions and 4 genes.

1. 3-oxoadipyl-CoA thiolase, EC 2.3.1.174
   Coenzyme A + 3-Oxoadipyl-CoA -> Acetyl-CoA + Succinyl-CoA  (cytosol)

2. 1,2-dihydrodihydroxybenzoate dehydrogenase, EC 1.3.1.25
   cis-1,2-dihydroxycyclohexa-3,5-diene-1-carboxylate + Nicotinamide adenine dinucleotide -> Catechol + Carbon dioxide + proton + Nicotinamide adenine dinucleotide - reduced  (cytosol)
   Genes: WP_000347633.1

3. benzoylformate carboxy-lyase
   Benzoylformate + proton <-> Benzaldehyde + Carbon dioxide  (cytosol)
   Genes: WI7_RS14130

4. 4-carboxymuconolactone decarboxylase, EC 4.1.1.44
   2-Carboxy-2,5-dihydro-5-oxofuran-2-acetate + proton -> 5-Oxo-4,5-dihydrofuran-2-acetate + Carbon dioxide  (cytosol)
   Genes: WP_000843779.1 or WI7_RS15675

Genes: WP_000347633.1, WI7_RS14130, WP_000843779.1, WI7_RS15675

Subsystem: Benzoate degradation